# 2-Oxocarboxylic acid metabolism - Pseudoalteromonas sp. CF6-2
KEGG pathway pscf01210
Organism: Pseudoalteromonas sp. CF6-2 (Prokaryotes > Bacteria > other Gammaproteobacteria > Pseudoalteromonas)
Genes are placed on KEGG's reference pathway by orthology. The organism may not use every step.
Only part of this genome's gene assignments is listed here.
Class: Pathway map

Valine/isoleucine biosynthesis, pyruvate => valine / 2-oxobutanoate => isoleucine (module M00019, complete in this genome):
1. Pyruvate => (S)-2-Acetolactate. (S)-2-Acetolactate + CO2 <=> 2 Pyruvate (R00226, EC 2.2.1.6). Catalysed by acetolactate synthase I/III small subunit: ilvN (L3Q70_18650); acetolactate synthase II small subunit: ilvM (L3Q70_14795).
2. (S)-2-Acetolactate <=> 3-Hydroxy-3-methyl-2-oxobutanoic acid (R05071, EC 1.1.1.86). Catalysed by ketol-acid reductoisomerase: ilvC (L3Q70_05705).
3. 3-Hydroxy-3-methyl-2-oxobutanoic acid => (R)-2,3-Dihydroxy-3-methylbutanoate. (R)-2,3-Dihydroxy-3-methylbutanoate + NADP+ <=> 3-Hydroxy-3-methyl-2-oxobutanoic acid + NADPH + H+ (R04440, EC 1.1.1.86). Catalysed by ketol-acid reductoisomerase: ilvC.
- Alternative to steps 2-3: (S)-2-Acetolactate => (R)-2,3-Dihydroxy-3-methylbutanoate. (R)-2,3-Dihydroxy-3-methylbutanoate + NADP+ <=> (S)-2-Acetolactate + NADPH + H+ (R04439, EC 1.1.1.86). Catalysed by ketol-acid reductoisomerase: ilvC.
4. (R)-2,3-Dihydroxy-3-methylbutanoate => 3-Methyl-2-oxobutanoic acid. (R)-2,3-Dihydroxy-3-methylbutanoate <=> 3-Methyl-2-oxobutanoic acid + H2O (R04441, EC 4.2.1.9). Catalysed by dihydroxy-acid dehydratase: ilvD (L3Q70_14790).
5. 3-Methyl-2-oxobutanoic acid <=> L-Valine. Reaction R01214.
6. New starting compound: 2-Oxobutanoate => (S)-2-Aceto-2-hydroxybutanoate. Pyruvate + 2-Oxobutanoate <=> (S)-2-Aceto-2-hydroxybutanoate + CO2 (R08648, EC 2.2.1.6). Catalysed by acetolactate synthase I/III small subunit: ilvN; acetolactate synthase II small subunit: ilvM.
7. (S)-2-Aceto-2-hydroxybutanoate <=> (R)-3-Hydroxy-3-methyl-2-oxopentanoate (R05069, EC 1.1.1.86). Catalysed by ketol-acid reductoisomerase: ilvC.
8. (R)-3-Hydroxy-3-methyl-2-oxopentanoate => (R)-2,3-Dihydroxy-3-methylpentanoate. (R)-2,3-Dihydroxy-3-methylpentanoate + NADP+ <=> (R)-3-Hydroxy-3-methyl-2-oxopentanoate + NADPH + H+ (R05068, EC 1.1.1.86). Catalysed by ketol-acid reductoisomerase: ilvC.
9. (R)-2,3-Dihydroxy-3-methylpentanoate => (S)-3-Methyl-2-oxopentanoic acid. (R)-2,3-Dihydroxy-3-methylpentanoate <=> (S)-3-Methyl-2-oxopentanoic acid + H2O (R05070, EC 4.2.1.9). Catalysed by dihydroxy-acid dehydratase: ilvD.
10. (S)-3-Methyl-2-oxopentanoic acid <=> L-Isoleucine. Reaction R02199.

Ornithine biosynthesis, glutamate => ornithine (module M00028, complete in this genome):
1. L-Glutamate => N-Acetyl-L-glutamate. Acetyl-CoA + L-Glutamate <=> CoA + N-Acetyl-L-glutamate (R00259, EC 2.3.1.1). Catalysed by amino-acid N-acetyltransferase: argA (L3Q70_07955).
2. N-Acetyl-L-glutamate => N-Acetyl-L-glutamate 5-phosphate. ATP + N-Acetyl-L-glutamate <=> ADP + N-Acetyl-L-glutamate 5-phosphate (R02649, EC 2.7.2.8). Catalysed by acetylglutamate kinase: argB (L3Q70_13385).
3. N-Acetyl-L-glutamate 5-phosphate => N-Acetyl-L-glutamate 5-semialdehyde. N-Acetyl-L-glutamate 5-semialdehyde + Orthophosphate + NADP+ <=> N-Acetyl-L-glutamate 5-phosphate + NADPH + H+ (R03443, EC 1.2.1.38). Catalysed by N-acetyl-gamma-glutamyl-phosphate reductase: argC (L3Q70_13390).
4. N-Acetyl-L-glutamate 5-semialdehyde => N-Acetylornithine. Reaction R02283.
5. N-Acetylornithine => L-Ornithine. N-Acetylornithine + H2O <=> Acetate + L-Ornithine (R00669, EC 3.5.1.16). Catalysed by acetylornithine deacetylase: argE (L3Q70_13395).

Citrate cycle, first carbon oxidation, oxaloacetate => 2-oxoglutarate (module M00010, complete in this genome):
1. Oxaloacetate + Acetyl-CoA => Citrate. Citrate + CoA <=> Acetyl-CoA + H2O + Oxaloacetate (R00351, EC 2.3.3.1, 2.3.3.5). Catalysed by citrate synthase: L3Q70_07910; 2-methylcitrate synthase: prpC (L3Q70_09070).
2. Citrate => Isocitrate. Citrate <=> cis-Aconitate + H2O (R01325, EC 4.2.1.3). Catalysed by aconitate hydratase 2 / 2-methylisocitrate dehydratase: acnB (L3Q70_01080); aconitate hydratase A / 2-methylisocitrate dehydratase: acnA (L3Q70_00950). Then: Isocitrate <=> cis-Aconitate + H2O (R01900, EC 4.2.1.3). Catalysed by aconitate hydratase 2 / 2-methylisocitrate dehydratase: acnB; aconitate hydratase A / 2-methylisocitrate dehydratase: acnA. Alternatively: Citrate <=> Isocitrate (R01324, EC 4.2.1.3). Catalysed by aconitate hydratase 2 / 2-methylisocitrate dehydratase: acnB; aconitate hydratase A / 2-methylisocitrate dehydratase: acnA.
3. Isocitrate => 2-Oxoglutarate. Reaction R01899 then R00268 or R00267 or R00709.

Leucine biosynthesis, 2-oxoisovalerate => 2-oxoisocaproate (module M00432, complete in this genome):
1. 3-Methyl-2-oxobutanoic acid + Acetyl-CoA => alpha-Isopropylmalate. alpha-Isopropylmalate + CoA <=> Acetyl-CoA + 3-Methyl-2-oxobutanoic acid + H2O (R01213, EC 2.3.3.13). Catalysed by 2-isopropylmalate synthase: leuA (L3Q70_15785).
2. alpha-Isopropylmalate => (2R,3S)-3-Isopropylmalate. alpha-Isopropylmalate <=> 2-Isopropylmaleate + H2O (R03968, EC 4.2.1.33). Catalysed by 3-isopropylmalate/(R)-2-methylmalate dehydratase large subunit: leuC (L3Q70_15775); 3-isopropylmalate/(R)-2-methylmalate dehydratase small subunit: leuD (L3Q70_15770). Then: (2R,3S)-3-Isopropylmalate <=> 2-Isopropylmaleate + H2O (R04001, EC 4.2.1.33). Catalysed by 3-isopropylmalate/(R)-2-methylmalate dehydratase large subunit: leuC; 3-isopropylmalate/(R)-2-methylmalate dehydratase small subunit: leuD.
3. (2R,3S)-3-Isopropylmalate => 4-Methyl-2-oxopentanoate. (2R,3S)-3-Isopropylmalate + NAD+ <=> (2S)-2-Isopropyl-3-oxosuccinate + NADH + H+ (R04426, EC 1.1.1.85). Catalysed by 3-isopropylmalate dehydrogenase: leuB (L3Q70_15780). Then: 4-Methyl-2-oxopentanoate + CO2 <=> (2S)-2-Isopropyl-3-oxosuccinate (R01652). Non-enzymatic.

Isoleucine biosynthesis, pyruvate => 2-oxobutanoate (module M00535, partly present):
1. Pyruvate => (R)-2-Methylmalate. Reaction R07399.
2. (R)-2-Methylmalate => 2-Methylmaleate. (R)-2-Methylmalate <=> 2-Methylmaleate + H2O (R03896, EC 4.2.1.35). Catalysed by 3-isopropylmalate/(R)-2-methylmalate dehydratase large subunit: leuC; 3-isopropylmalate/(R)-2-methylmalate dehydratase small subunit: leuD.
3. 2-Methylmaleate => D-erythro-3-Methylmalate. 2-Methylmaleate + H2O <=> D-erythro-3-Methylmalate (R03898, EC 4.2.1.35). Catalysed by 3-isopropylmalate/(R)-2-methylmalate dehydratase large subunit: leuC; 3-isopropylmalate/(R)-2-methylmalate dehydratase small subunit: leuD.
4. D-erythro-3-Methylmalate => 2-Oxobutanoate. 2-Oxobutanoate + CO2 + NADH + H+ <=> D-erythro-3-Methylmalate + NAD+ (R00994, EC 1.1.1.85). Catalysed by 3-isopropylmalate dehydrogenase: leuB.

Further reactions:
- L-Aspartate => 4-Phospho-L-aspartate. ATP + L-Aspartate <=> ADP + 4-Phospho-L-aspartate (R00480, EC 2.7.2.4). Catalysed by aspartate kinase: lysC (L3Q70_09885), L3Q70_12440.
- 2-Oxoglutarate => Succinyl-CoA. 2-Oxoglutarate + CoA + NAD+ <=> Succinyl-CoA + CO2 + NADH + H+ (R08549, EC 1.2.1.105). Catalysed by dihydrolipoyl dehydrogenase: lpdA (L3Q70_02680); 2-oxoglutarate dehydrogenase E2 component (dihydrolipoamide succinyltransferase): odhB (L3Q70_07940).
- 2-Oxoadipate => Glutaryl-CoA. 2-Oxoadipate + CoA + NAD+ <=> Glutaryl-CoA + CO2 + NADH + H+ (R01933, EC 1.2.1.-). Catalysed by dihydrolipoyl dehydrogenase: lpdA; 2-oxoglutarate dehydrogenase E2 component (dihydrolipoamide succinyltransferase): odhB.
- Pyruvate => Acetyl-CoA. Pyruvate + CoA + NAD+ <=> Acetyl-CoA + CO2 + NADH + H+ (R00209, EC 1.2.1.104). Catalysed by pyruvate dehydrogenase E1 component: aceE (L3Q70_02670); dihydrolipoyl dehydrogenase: lpdA; pyruvate dehydrogenase E2 component (dihydrolipoyllysine-residue acetyltransferase): aceF (L3Q70_02675).
- 3-Methyl-2-oxobutanoic acid => 2-Methylpropanoyl-CoA. 3-Methyl-2-oxobutanoic acid + CoA + NAD+ <=> 2-Methylpropanoyl-CoA + CO2 + NADH + H+ (R01210, EC 1.2.1.25). Catalysed by dihydrolipoyl dehydrogenase: lpdA.
- (S)-3-Methyl-2-oxopentanoic acid => (S)-2-Methylbutanoyl-CoA. (S)-3-Methyl-2-oxopentanoic acid + CoA + NAD+ <=> (S)-2-Methylbutanoyl-CoA + CO2 + NADH + H+ (R03171, EC 1.2.1.25). Catalysed by dihydrolipoyl dehydrogenase: lpdA.
- alpha-Isopropylmalate => (2R,3S)-3-Isopropylmalate. (2R,3S)-3-Isopropylmalate <=> alpha-Isopropylmalate (R10170, EC 4.2.1.33). Catalysed by 3-isopropylmalate/(R)-2-methylmalate dehydratase large subunit: leuC; 3-isopropylmalate/(R)-2-methylmalate dehydratase small subunit: leuD.
- (2R,3S)-3-Isopropylmalate => 4-Methyl-2-oxopentanoate. (2R,3S)-3-Isopropylmalate + NAD+ <=> 4-Methyl-2-oxopentanoate + CO2 + NADH + H+ (R10052, EC 1.1.1.85). Catalysed by 3-isopropylmalate dehydrogenase: leuB.
- 4-Methyl-2-oxopentanoate => 3-Methylbutanoyl-CoA. 4-Methyl-2-oxopentanoate + CoA + NAD+ <=> 3-Methylbutanoyl-CoA + CO2 + NADH + H+ (R01651, EC 1.2.1.25). Catalysed by dihydrolipoyl dehydrogenase: lpdA.
- 2-(2'-Methylthio)ethylmalic acid <=> 3-(2'-Methylthio)ethylmalic acid (R08620, EC 4.2.1.170). Catalysed by 3-isopropylmalate/(R)-2-methylmalate dehydratase large subunit: leuC.
- 2-(3'-Methylthio)propylmalic acid <=> 3-(3'-Methylthio)propylmalic acid (R08624, EC 4.2.1.170). Catalysed by 3-isopropylmalate/(R)-2-methylmalate dehydratase large subunit: leuC.
- 2-(4'-Methylthio)butylmalic acid <=> 3-(4'-Methylthio)butylmalic acid (R08628, EC 4.2.1.170). Catalysed by 3-isopropylmalate/(R)-2-methylmalate dehydratase large subunit: leuC.
- 2-(5'-Methylthio)pentylmalic acid <=> 3-(5'-Methylthio)pentylmalic acid (R08634, EC 4.2.1.170). Catalysed by 3-isopropylmalate/(R)-2-methylmalate dehydratase large subunit: leuC.
- 2-(6'-Methylthio)hexylmalic acid <=> 3-(6'-Methylthio)hexylmalic acid (R08641, EC 4.2.1.170). Catalysed by 3-isopropylmalate/(R)-2-methylmalate dehydratase large subunit: leuC.
- 2-(7'-Methylthio)heptylmalic acid <=> 3-(7'-Methylthio)heptylmalic acid (R08645, EC 4.2.1.170). Catalysed by 3-isopropylmalate/(R)-2-methylmalate dehydratase large subunit: leuC.

Modules complete in this genome:
- Valine/isoleucine biosynthesis, pyruvate => valine / 2-oxobutanoate => isoleucine (M00019)
- Ornithine biosynthesis, glutamate => ornithine (M00028)
- Citrate cycle, first carbon oxidation, oxaloacetate => 2-oxoglutarate (M00010)
- Citrate cycle, second carbon oxidation, 2-oxoglutarate => oxaloacetate (M00011)
- Leucine biosynthesis, 2-oxoisovalerate => 2-oxoisocaproate (M00432)
- Pyruvate oxidation, pyruvate => acetyl-CoA (M00307)
